One subsystem of RECON4_modified (SysBioChalmers/EnzymeConstrained_humanModels), a genome-scale metabolic model of an organism or community that the file does not name: 86 reactions and 128 genes.

reaction | equation | compartment | EC | gene rule | PMID
NADP-Retinol Dehydrogenase | NADP+ + retinol => H+ + NADPH + retinal | endoplasmic reticulum | 1.1.1.300 | RDH11 or DHRS9 or RDH8 or RDH10 or RDH12 or DHRS3 | -
Retinal:NAD+ Oxidoreductase | H2O + NAD+ + retinal => H+ + NADH + retinoate | endoplasmic reticulum | 1.2.1.36 | ALDH1A2 or ALDH1A1 | -
HMR_6658 | H+ + NADPH + O2 + retinoate => 18-hydroxy-all-trans-retinoate + H2O + NADP+ | endoplasmic reticulum | 1.14.14.1 | CYP3A or CYP3A43 or CYP2D6 or CYP3A5 or CYP2C18 or CYP2E1 or CYP2J2 or CYP19A1 or CYP1B1 or CYP2C9 or CYP2C8 or CYP1A1 or CYP1A2 or CYP4B1 or CYP2U1 or CYP3A4 or CYP3A7 or CYP2C19 or CYP2S1 or CYP4F11 or CYP4Z1 or CYP4F12 or CYP4X1 or CYP4F8 or CYP2B6 or CYP2F1 or CYP2A13 or CYP2A7 or CYP2A6 | -
HMR_6660 | 9-cis-retinoate <=> retinoate | endoplasmic reticulum | - | - | -
HMR_6662 | 13-cis-retinoate <=> retinoate | endoplasmic reticulum | - | - | -
HMR_6674 | 13-cis-retinal + H2O + NAD+ <=> H+ + NADH + retinoate | endoplasmic reticulum | 1.2.1.36 | ALDH1A2 or ALDH1A1 | -
HMR_6701 | H+ + NADPH + O2 + retinoate => 4-hydroxy-all-trans-retinoate + H2O + NADP+ | endoplasmic reticulum | 1.14.-.- | CYP26A1 | -
HMR_6703 | 4-hydroxy-all-trans-retinoate + NADPH + O2 => 4-oxo-all-trans-retinoate + H+ + H2O + NADP+ | endoplasmic reticulum | 1.14.-.- | CYP26B1 | -
HMR_6705 | 4-hydroxy-all-trans-retinoate + UDP-glucuronate => rac-4-hydroxy-4-O-(beta-D-glucuronide)-all-trans-retinoate + UDP | endoplasmic reticulum | 2.4.1.17 | UGT2B10 or UGT2A3 or UGT2B28 or UGT3A1 or UGT2B4 or UGT1A6 or UGT3A2 or UGT2B7 or UGT2A1 or UGT2B15 or UGT2B17 or UGT2B11 or UGT1A5 or UGT1A9 or UGT1A1 or UGT1A8 or UGT1A10 or UGT1A3 or UGT1A7 or UGT1A4 | -
HMR_8713 | retinoate + UDP-glucuronate => retinoyl-glucuronide + UDP | endoplasmic reticulum | 2.4.1.17 | UGT1A8 or UGT1A10 | -
HMR_6649 | H+ + NADPH + O2 + retinal => 4-OH-retinal + H2O + NADP+ | endoplasmic reticulum | 1.14.14.1 | CYP1A2 | -
HMR_6650 | retinal => 9-cis-retinal | endoplasmic reticulum | - | RBP2 or RBP1 | -
HMR_6652 | 9-cis-retinal + H2O + NAD+ <=> 9-cis-retinoate + H+ + NADH | endoplasmic reticulum | 1.2.1.36 | ALDH1A2 or ALDH1A1 | -
HMR_6665 | 9-cis-retinoate + NADPH + O2 => 4-oxo-9-cis-retinoate + H+ + H2O + NADP+ | endoplasmic reticulum | 1.14.-.- | CYP26B1 | -
HMR_6669 | 4-oxo-9-cis-retinoate + UDP-glucuronate => 4-oxo-9-cis-retinoyl-beta-glucuronide + UDP | endoplasmic reticulum | 2.4.1.17 | UGT2B10 or UGT2A3 or UGT2B28 or UGT3A1 or UGT2B4 or UGT1A6 or UGT3A2 or UGT2B7 or UGT2A1 or UGT2B15 or UGT2B17 or UGT2B11 or UGT1A5 or UGT1A9 or UGT1A1 or UGT1A8 or UGT1A10 or UGT1A3 or UGT1A7 or UGT1A4 | -
HMR_6667 | 9-cis-retinoate + UDP-glucuronate => 9-cis-retinoyl-beta-D-glucuronide + UDP | endoplasmic reticulum | 2.4.1.17 | UGT2B10 or UGT2A3 or UGT2B28 or UGT3A1 or UGT2B4 or UGT1A6 or UGT3A2 or UGT2B7 or UGT2A1 or UGT2B15 or UGT2B17 or UGT2B11 or UGT1A5 or UGT1A9 or UGT1A1 or UGT1A8 or UGT1A10 or UGT1A3 or UGT1A7 or UGT1A4 | -
HMR_6654 | 9-cis-retinal + H+ + NADPH + O2 => 4-OH-9-cis-retinal + H2O + NADP+ | endoplasmic reticulum | 1.14.14.1 | CYP1A2 | -
HMR_6656 | 4-OH-9-cis-retinal + NADPH + O2 => 4-oxo-9-cis-retinal + H+ + H2O + NADP+ | endoplasmic reticulum | 1.14.14.1 | CYP1A2 | -
HMR_6673 | 13-cis-retinal <=> retinal | endoplasmic reticulum | - | - | -
Alcohol Dehydrogenase | NAD+ + retinol => H+ + NADH + retinal | endoplasmic reticulum | 1.1.1.1, 1.1.1.105 | HSD17B6 or RDH5 or ADHFE1 or SDR16C5 or ADH6 or ADH1A or ADH7 or ADH1B or ADH5 or ADH4 or ADH1C | -
HMR_6642 | H+ + NADPH + O2 + retinol => 4-hydroxyvitamin A1 + H2O + NADP+ | endoplasmic reticulum | 1.14.-.- | CYP26B1 | -
HMR_6644 | 9-cis-retinal + H+ + NADH <=> 9-cis-retinol + NAD+ | cytosol | 1.1.1.105 | HSD17B6 or ENSG00000107618 or RDH5 or RDH16 or RLBP1 or SDR16C5 or DHRS4L2 | -
HMR_6653 | 9-cis-retinal + H+ + NADPH + O2 => 4-OH-9-cis-retinal + H2O + NADP+ | cytosol | 1.14.14.1 | CYP1A2 | -
HMR_6655 | 4-OH-9-cis-retinal + NADPH + O2 => 4-oxo-9-cis-retinal + H+ + H2O + NADP+ | cytosol | 1.14.14.1 | CYP1A2 | -
HMR_6663 | 9,13-cis-retinoate <=> 9-cis-retinoate | cytosol | 5.-.-.- | - | -
HMR_6659 | 9-cis-retinoate <=> retinoate | cytosol | - | - | -
HMR_6657 | H+ + NADPH + O2 + retinoate => 18-hydroxy-all-trans-retinoate + H2O + NADP+ | cytosol | 1.14.14.1 | CYP3A or CYP3A43 or CYP2D6 or CYP3A5 or CYP2C18 or CYP2E1 or CYP2J2 or CYP19A1 or CYP1B1 or CYP2C9 or CYP2C8 or CYP1A1 or CYP1A2 or CYP4B1 or CYP2U1 or CYP3A4 or CYP3A7 or CYP2C19 or CYP2S1 or CYP4F11 or CYP4Z1 or CYP4F12 or CYP4X1 or CYP4F8 or CYP2B6 or CYP2F1 or CYP2A13 or CYP2A7 or CYP2A6 | -
HMR_6661 | 13-cis-retinoate <=> retinoate | cytosol | - | - | -
HMR_6700 | H+ + NADPH + O2 + retinoate => 4-hydroxy-all-trans-retinoate + H2O + NADP+ | cytosol | 1.14.-.- | CYP26A1 | -
HMR_6702 | 4-hydroxy-all-trans-retinoate + NADPH + O2 => 4-oxo-all-trans-retinoate + H+ + H2O + NADP+ | cytosol | 1.14.-.- | CYP26B1 | -
HMR_6704 | 4-hydroxy-all-trans-retinoate + UDP-glucuronate => rac-4-hydroxy-4-O-(beta-D-glucuronide)-all-trans-retinoate + UDP | cytosol | 2.4.1.17 | UGT2B10 or UGT2A3 or UGT2B28 or UGT3A1 or UGT2B4 or UGT1A6 or UGT3A2 or UGT2B7 or UGT2A1 or UGT2B15 or UGT2B17 or UGT2B11 or UGT1A5 or UGT1A9 or UGT1A1 or UGT1A8 or UGT1A10 or UGT1A3 or UGT1A7 or UGT1A4 | -
HMR_8698 | H+ + NADPH + retinoate <=> H2O + NADP+ + retinal | cytosol | - | - | -
HMR_6646 | H2O + NAD+ + retinal => H+ + NADH + retinoate | cytosol | 1.2.1.36 | ALDH1A2 or ALDH1A1 | -
HMR_8700 | H+ + NADPH + O2 + retinoate => 4-hydroxyretinoic acid + H2O + NADP+ | cytosol | - | - | -
HMR_8703 | O2 + 2 retinoate => 2 4-oxo-13-cis-retinoate + 4 H+ | cytosol | - | - | -
HMR_8704 | 13-cis-oxo-retinoate <=> 4-oxo-13-cis-retinoate + 2 H+ | cytosol | - | - | -
HMR_8712 | ATP + CoA + retinoate => AMP + PPi + retinoyl-CoA | cytosol | - | - | -
HMR_6648 | H+ + NADPH + O2 + retinal => 4-OH-retinal + H2O + NADP+ | cytosol | 1.14.14.1 | CYP1A2 | -
HMR_6651 | retinal => 11-cis-retinal | cytosol | - | RBP2 or RBP1 | -
HMR_6638 | 11-cis-retinal + H+ + NADH <=> 11-cis-retinol + NAD+ | cytosol | 1.1.1.105 | HSD17B6 or ENSG00000107618 or RDH5 or RDH16 or RLBP1 or SDR16C5 or DHRS4L2 | -
HMR_6639 | 11-cis-retinol + PC-LD pool => 11-cis-retinyl-palmitate + 1-lysolecithin pool | cytosol | 2.3.1.135, 2.3.1.75 | DGAT2 or RBP2 or RBP1 or LRAT or AWAT2 or DGAT1 or AWAT1 | -
HMR_6671 | 11-cis-retinol + palmitoyl-CoA <=> 11-cis-retinyl-palmitate + CoA | cytosol | 2.3.1.75, 2.3.1.76, 2.3.1.135 | DGAT2 or AWAT2 or DGAT1 or LRAT or AWAT1 | -
HMR_8709 | 11-cis-retinal + H+ + NADPH <=> 11-cis-retinol + NADP+ | cytosol | 1.1.1.105 | HSD17B6 or ENSG00000107618 or RDH5 or RDH16 or RLBP1 or SDR16C5 or DHRS4L2 | -
HMR_8711 | 11-cis-retinol <=> retinol | cytosol | - | - | -
HMR_6630 | NADP+ + retinol => H+ + NADPH + retinal | cytosol | 1.1.1.300 | RDH11 or DHRS9 or RDH8 or RDH10 or RDH12 or DHRS3 | -
HMR 6672 | 13-cis-retinal <=> retinal | cytosol | - | - | -
HMR_6690 | APE + H+ + H2O <=> PE-LD pool + retinal | cytosol | - | - | -
HMR_6691 | A2PE-H2 + H2O <=> APE + H+ + retinal | cytosol | - | - | -
HMR_8702 | 9-cis-retinal <=> retinal | cytosol | - | - | -
HMR_6631 | NAD+ + retinol => H+ + NADH + retinal | cytosol | 1.1.1.1, 1.1.1.105 | HSD17B6 or RDH5 or ADHFE1 or SDR16C5 or ADH6 or ADH1A or ADH7 or ADH1B or ADH5 or ADH4 or ADH1C | -
HMR_6634 | NADPH + O2 + retinol => 4-oxoretinol + H+ + H2O + NADP+ | cytosol | 1.14.-.- | CYP26A1 | -
HMR_6635 | PC-LD pool + retinol => 1-lysolecithin pool + retinyl-ester | cytosol | 2.3.1.135, 2.3.1.75 | DGAT2 or RBP2 or RBP1 or LRAT or AWAT2 or DGAT1 or AWAT1 | -
HMR_6636 | H2O + retinyl-ester => fatty acid-retinol pool + retinol | cytosol | 3.1.1.1, 3.1.1.3 | PNPLA4 or LIPE or PNPLA3 or LIPG or AADAC or DAGLA or RBP4 or CES5A or DAGLB or ENSG00000165862 or LIPC or CEL or CES3 or CES2 or PNLIP or PNPLA2 or LIPF or PNLIPRP1 or CES1 or PNLIPRP3 | -
HMR_6640 | retinol => anhydroretinol + H2O | cytosol | 4.2.1.- | RPP14 or SCARF2 | -
HMR_6641 | H+ + NADPH + O2 + retinol => 4-hydroxyvitamin A1 + H2O + NADP+ | cytosol | 1.14.-.- | CYP26B1 | -
HMR_6643 | retinol => 9-cis-retinol | cytosol | - | RBP2 or RBP1 | -
HMR_6645 | retinol => 13-cis-retinol | cytosol | - | RBP2 or RBP1 | -
HMR_8710 | 13-cis-retinal + H+ + NADH <=> 13-cis-retinol + NAD+ | cytosol | 1.1.1.315 | RDH5 | -
HMR_6637 | H2O + retinyl-ester => 11-cis-retinol + fatty acid-retinol pool | cytosol | 3.1.1.64 | RPE65 | -
HMR_6664 | 9-cis-retinoate + NADPH + O2 => 4-oxo-9-cis-retinoate + H+ + H2O + NADP+ | cytosol | 1.14.-.- | CYP26B1 | -
HMR_6668 | 4-oxo-9-cis-retinoate + UDP-glucuronate <=> 4-oxo-9-cis-retinoyl-beta-glucuronide + UDP | cytosol | 2.4.1.17 | UGT2B10 or UGT2A3 or UGT2B28 or UGT3A1 or UGT2B4 or UGT1A6 or UGT3A2 or UGT2B7 or UGT2A1 or UGT2B15 or UGT2B17 or UGT2B11 or UGT1A5 or UGT1A9 or UGT1A1 or UGT1A8 or UGT1A10 or UGT1A3 or UGT1A7 or UGT1A4 | -
HMR_6670 | 4-oxo-9-cis-retinoate + H+ + NADPH <=> 9-cis-4-oxo-13,14-dihydro-retinoate + NADP+ | cytosol | 1.1.1.- | HSD17B14 or HSD3B7 or DHRS2 or HTATIP2 or HSD17B8 or RDH10 or MDH1B or RDH12 or CBR4 or CTBP1 or RDH13 or BDH2 or HSD11B1L or SDR9C7 or SDR16C5 or HSD11B2 or SDR42E2 or SDR42E1 or WWOX or AKR1C1 or ENSG00000196326 or ADH5 or AKR1B10 or HSD17B11 or AKR1C4 or HSD17B8 or HSD17B8 or AKR1B15 or HSD17B8 or HSD17B8 or HSD17B8 or RDH14 | -
HMR_6666 | 9-cis-retinoate + UDP-glucuronate => 9-cis-retinoyl-beta-D-glucuronide + UDP | cytosol | 2.4.1.17 | UGT2B10 or UGT2A3 or UGT2B28 or UGT3A1 or UGT2B4 or UGT1A6 or UGT3A2 or UGT2B7 or UGT2A1 or UGT2B15 or UGT2B17 or UGT2B11 or UGT1A5 or UGT1A9 or UGT1A1 or UGT1A8 or UGT1A10 or UGT1A3 or UGT1A7 or UGT1A4 | -
HMR_6675 | 13-cis-retinal + H2O + NAD+ <=> 13-cis-retinoate + H+ + NADH | cytosol | 1.2.1.36 | ALDH1A2 or ALDH1A1 | -
HMR_6679 | 13-cis-retinoate + UDP-glucuronate => 13-cis-retinoyl-glucuronide + UDP | cytosol | 2.4.1.17 | UGT2B10 or UGT2A3 or UGT2B28 or UGT3A1 or UGT2B4 or UGT1A6 or UGT3A2 or UGT2B7 or UGT2A1 or UGT2B15 or UGT2B17 or UGT2B11 or UGT1A5 or UGT1A9 or UGT1A1 or UGT1A8 or UGT1A10 or UGT1A3 or UGT1A7 or UGT1A4 | -
HMR_6681 | 13-cis-retinoate + NADPH + O2 => 4-oxo-13-cis-retinoate + H+ + H2O + NADP+ | cytosol | 1.14.-.- | CYP26B1 | -
HMR_6683 | 13-cis-retinoate + H+ + NADPH + O2 => 5,6-epoxy-13-cis-retinoate + H2O + NADP+ | cytosol | 1.14.-.- | CYP26B1 | -
HMR_6685 | 5,6-epoxy-13-cis-retinoate + UDP-glucuronate => rac-5,6-epoxy-retinoyl-beta-D-glucuronide + UDP | cytosol | 2.4.1.17 | UGT2B10 or UGT2A3 or UGT2B28 or UGT3A1 or UGT2B4 or UGT1A6 or UGT3A2 or UGT2B7 or UGT2A1 or UGT2B15 or UGT2B17 or UGT2B11 or UGT1A5 or UGT1A9 or UGT1A1 or UGT1A8 or UGT1A10 or UGT1A3 or UGT1A7 or UGT1A4 | -
HMR_6687 | 13-cis-retinoate + H+ + NADPH + O2 => 5,8-epoxy-13-cis-retinoate + H2O + NADP+ | cytosol | 1.14.-.- | CYP26B1 | -
HMR_8699 | 13-cis-retinal + H2O + NADP+ <=> 13-cis-retinoate + H+ + NADPH | cytosol | - | - | -
HMR_8706 | 2 13-cis-retinoate + O2 => 2 13-cis-oxo-retinoate | cytosol | - | - | -
HMR_6676 | 13-cis-retinal + H2O + NAD+ <=> 13-cis-retinoate + H+ + NADH | endoplasmic reticulum | 1.2.1.36 | ALDH1A2 or ALDH1A1 | -
HMR_6680 | 13-cis-retinoate + UDP-glucuronate => 13-cis-retinoyl-beta-D-glucuronide + UDP | endoplasmic reticulum | 2.4.1.17 | UGT2B10 or UGT2A3 or UGT2B28 or UGT3A1 or UGT2B4 or UGT1A6 or UGT3A2 or UGT2B7 or UGT2A1 or UGT2B15 or UGT2B17 or UGT2B11 or UGT1A5 or UGT1A9 or UGT1A1 or UGT1A8 or UGT1A10 or UGT1A3 or UGT1A7 or UGT1A4 | -
HMR_6682 | 13-cis-retinoate + NADPH + O2 => 4-oxo-13-cis-retinoate + H+ + H2O + NADP+ | endoplasmic reticulum | 1.14.-.- | CYP26B1 | -
HMR_6684 | 13-cis-retinoate + H+ + NADPH + O2 => 5,6-epoxy-13-cis-retinoate + H2O + NADP+ | endoplasmic reticulum | 1.14.-.- | CYP26B1 | -
HMR_6686 | 5,6-epoxy-13-cis-retinoate + UDP-glucuronate => rac-5,6-epoxy-retinoyl-beta-D-glucuronide + UDP | endoplasmic reticulum | 2.4.1.17 | UGT2B10 or UGT2A3 or UGT2B28 or UGT3A1 or UGT2B4 or UGT1A6 or UGT3A2 or UGT2B7 or UGT2A1 or UGT2B15 or UGT2B17 or UGT2B11 or UGT1A5 or UGT1A9 or UGT1A1 or UGT1A8 or UGT1A10 or UGT1A3 or UGT1A7 or UGT1A4 | -
HMR_8717 | 13-cis-retinoate + UDP-glucuronate => 13-cis-retinoyl-glucuronide + UDP | endoplasmic reticulum | 2.4.1.17 | UGT1A8 or UGT1A10 | -
HMR_6677 | 13-cis-retinal + H+ + NADPH + O2 => 4-OH-13-cis-retinal + H2O + NADP+ | cytosol | 1.14.-.- | CYP26A1 | -
HMR_6678 | 13-cis-retinal + H+ + NADPH + O2 => 4-OH-13-cis-retinal + H2O + NADP+ | endoplasmic reticulum | 1.14.-.- | CYP26A1 | -
HMR_6692 | A2PE-H2 + FAD <=> A2PE + FADH2 | cytosol | - | - | -
HMR_6693 | A2PE + H2O <=> N-retinylidene-N-retinylethanolamine + phosphatidate-LD-PE pool | cytosol | - | - | -
HMR_6694 | N-retinylidene-N-retinylethanolamine <=> iso-A2E(13-cis) | cytosol | - | - | -
HMR_6695 | N-retinylidene-N-retinylethanolamine <=> iso-A2E(11-cis) | cytosol | - | - | -
HMR_6697 | N-retinylidene-N-retinylethanolamine <=> iso-A2E(9-cis) | cytosol | - | - | -
HMR_6699 | N-retinylidene-N-retinylethanolamine <=> iso-A2E(9,13-di-cis) | cytosol | - | - | -
HMR_8697 | beta-carotene + O2 => 2 retinal | cytosol | 3.1.6.14 | BCO1 | -

Genes: RDH11, DHRS9, RDH8, RDH10, RDH12, DHRS3, HSD17B6, RDH5, ADHFE1, SDR16C5, ADH6, ADH1A, ADH7, ADH1B, ADH5, ADH4, ADH1C, CYP26A1, DGAT2, RBP2, RBP1, LRAT, AWAT2, DGAT1, AWAT1, PNPLA4, LIPE, PNPLA3, LIPG, AADAC, DAGLA, RBP4, CES5A, DAGLB, ENSG00000165862, LIPC, CEL, CES3, CES2, PNLIP, PNPLA2, LIPF, PNLIPRP1, CES1, PNLIPRP3, RPE65, ENSG00000107618, RDH16, RLBP1, DHRS4L2, RPP14, SCARF2, CYP26B1, ALDH1A2, ALDH1A1, CYP1A2, CYP3A, CYP3A43, CYP2D6, CYP3A5, CYP2C18, CYP2E1, CYP2J2, CYP19A1, CYP1B1, CYP2C9, CYP2C8, CYP1A1, CYP4B1, CYP2U1, CYP3A4, CYP3A7, CYP2C19, CYP2S1, CYP4F11, CYP4Z1, CYP4F12, CYP4X1, CYP4F8, CYP2B6, CYP2F1, CYP2A13, CYP2A7, CYP2A6, UGT2B10, UGT2A3, UGT2B28, UGT3A1, UGT2B4, UGT1A6, UGT3A2, UGT2B7, UGT2A1, UGT2B15, UGT2B17, UGT2B11, UGT1A5, UGT1A9, UGT1A1, UGT1A8, UGT1A10, UGT1A3, UGT1A7, UGT1A4, HSD17B14, HSD3B7, DHRS2, HTATIP2, HSD17B8, MDH1B, CBR4, CTBP1, RDH13, BDH2, HSD11B1L, SDR9C7, HSD11B2, SDR42E2, SDR42E1, WWOX, AKR1C1, ENSG00000196326, AKR1B10, HSD17B11, AKR1C4, AKR1B15, RDH14, BCO1

Subsystem: Retinol metabolism